Pentose phosphate pathway in Lactiplantibacillus plantarum
Subsystem of Lactobacillus plantarum strain Nizo2776 (Tjmoutinho/Lactobacillus), a genome-scale metabolic model of Lactiplantibacillus plantarum. It holds 12 reactions and 16 genes.
The model file names no subsystems; reactions are grouped by the subsystem or pathway that their identifiers have in BiGG, VMH, KEGG or MetaCyc, so a group may be only a fragment of its pathway.

1. ATP:D-ribose 5-phosphotransferase, EC 2.7.1.15
   ATP + D-Ribose <-> ADP + H+ + ribose-5-phosphate  (cytosol)
   Genes: 1590_._210_._peg_._2168 or 1590_._210_._peg_._2537 or 1590_._210_._peg_._2743

2. ATP:D-ribose-5-phosphate diphosphotransferase, EC 2.7.6.1
   ATP + ribose-5-phosphate <-> AMP + H+ + PRPP  (cytosol)
   Genes: 1590_._210_._peg_._2395 or 1590_._210_._peg_._2840

3. Sedoheptulose-7-phosphate:D-glyceraldehyde-3-phosphate glycolaldehyde transferase, EC 2.2.1.1
   Glyceraldehyde3-phosphate + Sedoheptulose7-phosphate <-> ribose-5-phosphate + D-Xylulose5-phosphate  (cytosol)
   Genes: 1590_._210_._peg_._1618

4. D-Ribose 1,5-phosphomutase, EC 5.4.2.2, 5.4.2.7
   Ribose 1-phosphate <-> ribose-5-phosphate  (cytosol)
   Genes: 1590_._210_._peg_._1473 or 1590_._210_._peg_._631

5. D-Ribulose-5-phosphate 3-epimerase, EC 5.1.3.1
   D-Ribulose5-phosphate <-> D-Xylulose5-phosphate  (cytosol)
   Genes: 1590_._210_._peg_._68

6. D-Xylulose 5-phosphate D-glyceraldehyde-3-phosphate-lyase (adding phosphate; acetyl-phosphate-forming), EC 4.1.2.22, 4.1.2.9
   Phosphate + D-Xylulose5-phosphate -> H2O + Glyceraldehyde3-phosphate + Acetylphosphate  (cytosol)
   Genes: 1590_._210_._peg_._2753

7. ATP:2-dehydro-3-deoxy-D-gluconate 6-phosphotransferase, EC 2.7.1.178, 2.7.1.45
   ATP + 2-keto-3-deoxygluconate <-> ADP + H+ + 2-Keto-3-deoxy-6-phosphogluconate  (cytosol)
   Genes: 1590_._210_._peg_._1513

8. Deoxyribokinase, EC 2.7.1.15
   ADP + H+ + deoxyribose-5-phosphate <-> ATP + Thyminose  (cytosol)
   Genes: 1590_._210_._peg_._2168 or 1590_._210_._peg_._2537 or 1590_._210_._peg_._2743

9. ATP:D-Gluconate 6-phosphotransferase, EC 2.7.1.12
   ATP + GLCN <-> ADP + H+ + 6-Phospho-D-gluconate  (cytosol)
   Genes: 1590_._210_._peg_._1166 or 1590_._210_._peg_._1166

10. 6-Phospho-D-gluconate:NADP+ 2-oxidoreductase (decarboxylating), EC 1.1.1.351, 1.1.1.44
   NADP + 6-Phospho-D-gluconate -> NADPH + CO2 + D-Ribulose5-phosphate  (cytosol)
   Genes: 1590_._210_._peg_._1165 or 1590_._210_._peg_._1901

11. beta-D-Glucose-6-phosphate:NADP+ 1-oxoreductase, EC 1.1.1.49
   NADP + beta-D-Glucose 6-phosphate <-> NADPH + H+ + 6-phospho-D-glucono-1-5-lactone  (cytosol)
   Genes: 1590_._210_._peg_._3049

12. 6-Phospho-D-glucono-1,5-lactone lactonohydrolase, EC 3.1.1.31
   H2O + 6-phospho-D-glucono-1-5-lactone -> H+ + 6-Phospho-D-gluconate  (cytosol)
   Genes: 1590_._210_._peg_._2888